One subsystem of Path2Models BMID000000142078, a genome-scale metabolic model of Dehalococcoides mccartyi BTF08: 5 reactions and 4 genes.
The model assigns no subsystems; reactions are grouped by the KEGG pathway of their KEGG reaction, so a group may be only a fragment of its pathway. Arrows are two-way because the pipeline did not curate directions.

1. R03472
   4-amino-5-hydroxymethyl-2-methylpyrimidine ⇌ 5-amino-1-(5-phosphonato-D-ribosyl)imidazol-3-ium  (intracellular)
   Genes: btf_697

2. 2-methyl-4-amino-5-hydroxymethylpyrimidine-diphosphate:4-methyl-5-(2-phosphoethyl)-thiazole 2-methyl-4-aminopyridine-5-methenyltransferase, EC 2.5.1.3
   H(+) + 2-Methyl-4-amino-5-hydroxymethylpyrimidine diphosphate + 4-methyl-5-(2-phosphonatooxyethyl)thiazole(2-) ⇌ diphosphate(3-) + thiamine(1+) monophosphate(2-)  (intracellular)
   Genes: btf_705

3. ATP:thiamin-phosphate phosphotransferase, EC 2.7.4.16
   ATP + thiamine(1+) monophosphate(2-) ⇌ ADP + Thiamine diphosphate  (intracellular)
   Genes: btf_363

4. Thiamin diphosphate phosphohydrolase, EC 3.6.1.15
   H2O + Thiamine diphosphate ⇌ H(+) + thiamine(1+) monophosphate(2-) + phosphate  (intracellular)
   Genes: btf_363

5. 1-Deoxy-D-xylulose-5-phosphate pyruvate-lyase (carboxylating), EC 2.2.1.7
   H(+) + pyruvate + D-glyceraldehyde 3-phosphate ⇌ CO(2) + 1-deoxy-D-xylulose 5-phosphate(2-)  (intracellular)
   Genes: btf_667

Genes: btf_363, btf_697, btf_705, btf_667

Subsystem: Thiamine metabolism